Organism: Bos taurus
Category: Metabolic

Reactions and transport
1. NADH + Dihydroxyacetone phosphate + Hydrogen Ion => NAD + Glycerol 3-phosphate; catalysed by Glycerol-3-phosphate dehydrogenase [NAD(+)], cytoplasmic (GPD1)
2. Eicosanoyl-CoA + Glycerol 3-phosphate => Coenzyme A + LPA(20:0/0:0); catalysed by Dihydroxyacetone phosphate acyltransferase (GNPAT)
3. Transport: LPA(20:0/0:0) [Mitochondrial Outer Membrane] => LPA(20:0/0:0) [Endoplasmic Reticulum Membrane]
4. LPA(20:0/0:0) + Meadoyl-CoA => Coenzyme A + PA(20:0/20:3(5Z,8Z,11Z)); catalysed by 1-acyl-sn-glycerol-3-phosphate acyltransferase alpha (AGPAT1)
5. PA(20:0/20:3(5Z,8Z,11Z)) + Water => DG(20:0/20:3(5Z,8Z,11Z)/0:0) + Phosphate; catalysed by Lipin 1 (LPIN1)
6. DG(20:0/20:3(5Z,8Z,11Z)/0:0) + Arachidonyl-CoA => Coenzyme A + TG(20:0/20:3(5Z,8Z,11Z)/20:4(5Z,8Z,11Z,14Z)); catalysed by Diacylglycerol O-acyltransferase 1 (DGAT1)

Linked pathways
Glycolysis via Dihydroxyacetone phosphate

Proteins
Glycerol-3-phosphate dehydrogenase [NAD(+)], cytoplasmic (GPD1, Q5EA88); Dihydroxyacetone phosphate acyltransferase (GNPAT, A4IF87); Lipin 1 (LPIN1, E1BPE8); Diacylglycerol O-acyltransferase 1 (DGAT1, Q8MK44); 1-acyl-sn-glycerol-3-phosphate acyltransferase alpha (AGPAT1, Q95JH2)

Metabolites
Arachidonyl-CoA; Coenzyme A; DG(20:0/20:3(5Z,8Z,11Z)/0:0); Dihydroxyacetone phosphate; Eicosanoyl-CoA; Glycerol 3-phosphate; Hydrogen Ion; LPA(20:0/0:0); Meadoyl-CoA; NAD; NADH; PA(20:0/20:3(5Z,8Z,11Z)); Phosphate; TG(20:0/20:3(5Z,8Z,11Z)/20:4(5Z,8Z,11Z,14Z)); Water

Description
A triglyceride (TG, triacylglycerol, TAG, or triacylglyceride) is an ester derived from glycerol and three fatty acids. Triglycerides are the main constituents of body fat in humans and other animals, as well as vegetable fat. They are also present in the blood to enable the bidirectional transference of adipose fat and blood glucose from the liver, and are a major component of human skin oils (Wikipedia). De novo biosynthesis of triglycerides is also known as the phosphatidic acid pathway, and it is mainly associated with the liver and adipose tissue. All membrane-localized enzymes are coloured dark green in the image. First, dihydroxyacetone phosphate (or glycerone phosphate) from glycolysis is used by the cytosolic enzyme glycerol-3-phosphate dehydrogenase [NAD(+)] to synthesize sn-glycerol 3-phosphate. Second, the mitochondrial outer membrane enzyme glycerol-3-phosphate acyltransferase esterifies an acyl-group to the sn-1 position of sn-glycerol 3-phosphate to form 1-acyl-sn-glycerol 3-phosphate (lysophosphatidic acid or LPA). The next three steps are localized to the endoplasmic reticulum membrane. The enzyme 1-acyl-sn-glycerol-3-phosphate acyltransferase converts LPA into phosphatidic acid (1,2-diacyl-sn-glycerol 3-phosphate) by esterifying an acyl-group to the sn-2 position of the glycerol backbone. Next, magnesium-dependent phosphatidate phosphatase catalyzes the conversion of phosphatidic acid into diacylglycerol. Last, the enzyme diacylglycerol O-acyltransferase synthesizes triacylglycerol from diacylglycerol and a fatty acyl-CoA.

Pathway: De Novo Triacylglycerol Biosynthesis TG(20:0/20:3(5Z,8Z,11Z)/20:4(5Z,8Z,11Z,14Z)) (SMP0076232, PW077248)